Biosynthesis of cofactors - Pseudomonas fluorescens Pf0-1 (part 2 of 2)
KEGG pathway pfo01240
Organism: Pseudomonas fluorescens Pf0-1 (Prokaryotes > Bacteria > other Gammaproteobacteria > Pseudomonas)
Derived from the reference map by orthology, which does not show that the pathway is active here.

Biotin biosynthesis, pimeloyl-ACP/CoA => biotin (module M00123, complete in this genome)
Step 4: 7,8-Diaminononanoate => Dethiobiotin. ATP + 7,8-Diaminononanoate + CO2 <=> ADP + Orthophosphate + Dethiobiotin (R03182, EC 6.3.3.3). Catalysed by dethiobiotin synthetase: bioD (Pfl01_5172).
Step 5: Dethiobiotin => Biotin. Dethiobiotin + Sulfur donor + 2 S-Adenosyl-L-methionine + 2 e- + 2 H+ <=> Biotin + 2 L-Methionine + 2 5'-Deoxyadenosine (R01078, EC 2.8.1.6). Catalysed by biotin synthase: bioB (Pfl01_5176).

Molybdenum cofactor biosynthesis, GTP => molybdenum cofactor (module M00880, complete in this genome)
Step 1: GTP => (8S)-3',8-Cyclo-7,8-dihydroguanosine 5'-triphosphate. GTP + S-Adenosyl-L-methionine + Reduced acceptor <=> (8S)-3',8-Cyclo-7,8-dihydroguanosine 5'-triphosphate + 5'-Deoxyadenosine + L-Methionine + Acceptor (R09394, EC 4.1.99.22). Catalysed by GTP 3',8-cyclase: Pfl01_3388, moaA (Pfl01_4147).
Step 2: (8S)-3',8-Cyclo-7,8-dihydroguanosine 5'-triphosphate => Precursor Z. (8S)-3',8-Cyclo-7,8-dihydroguanosine 5'-triphosphate + H2O <=> Precursor Z + Diphosphate (R11372, EC 4.6.1.17). Catalysed by cyclic pyranopterin monophosphate synthase: Pfl01_0964, moaC (Pfl01_2147).
Step 3: Precursor Z => Molybdopterin. Precursor Z + 2 Thiocarboxy-[sulfur-carrier protein] <=> Molybdopterin + 2 Sulfur-carrier protein (R09395, EC 2.8.1.12). Catalysed by molybdopterin synthase catalytic subunit: Pfl01_0966, moaE (Pfl01_2145).
Step 4: Molybdopterin => Adenylated molybdopterin. ATP + Molybdopterin <=> Diphosphate + Adenylated molybdopterin (R09726, EC 2.7.7.75). Catalysed by molybdopterin adenylyltransferase: Pfl01_2150, moaB (Pfl01_3961).
Step 5: Adenylated molybdopterin => Molybdoenzyme molybdenum cofactor. Adenylated molybdopterin + Molybdate <=> Molybdoenzyme molybdenum cofactor + AMP + H2O (R09735, EC 2.10.1.1). Catalysed by molybdopterin molybdotransferase: moeA (Pfl01_2151), moeA (Pfl01_3960).

Adenine ribonucleotide biosynthesis, IMP => ADP,ATP (module M00049, complete in this genome)
Step 1: IMP => N6-(1,2-Dicarboxyethyl)-AMP. GTP + IMP + L-Aspartate <=> GDP + Orthophosphate + N6-(1,2-Dicarboxyethyl)-AMP (R01135, EC 6.3.4.4). Catalysed by adenylosuccinate synthase: Pfl01_0528.
Step 2: N6-(1,2-Dicarboxyethyl)-AMP => AMP. N6-(1,2-Dicarboxyethyl)-AMP <=> Fumarate + AMP (R01083, EC 4.3.2.2). Catalysed by adenylosuccinate lyase: purB (Pfl01_3598).
Step 3: AMP => ADP. ATP + AMP <=> 2 ADP (R00127, EC 2.7.4.3). Catalysed by adenylate kinase: Pfl01_1070.
Step 4: ADP => ATP. ATP + NDP <=> ADP + Nucleoside triphosphate (R00331, EC 2.7.4.6). Catalysed by nucleoside-diphosphate kinase: ndk.

Lipoic acid biosynthesis, plants and bacteria, octanoyl-ACP => dihydrolipoyl-E2/H (module M00881, complete in this genome)
Step 1: Octanoyl-[acp] => [Lipoyl-carrier protein E2]-N6-octanoyl-L-lysine. Octanoyl-[acp] + Lipoyl-carrier protein E2 <=> [Lipoyl-carrier protein E2]-N6-octanoyl-L-lysine + Acyl-carrier protein (R12427, EC 2.3.1.181). Catalysed by lipoyl(octanoyl) transferase: lipB (Pfl01_4964).
Step 2: [Lipoyl-carrier protein E2]-N6-octanoyl-L-lysine => Enzyme N6-(dihydrolipoyl)lysine. [Lipoyl-carrier protein E2]-N6-octanoyl-L-lysine + [Fe-S] cluster scaffold protein carrying a [4Fe-4S]2+ cluster + 2 S-Adenosyl-L-methionine + 2 Reduced [2Fe-2S] ferredoxin + 8 H+ <=> Enzyme N6-(dihydrolipoyl)lysine + [Fe-S] cluster scaffold protein + 2 Hydrogen sulfide + 4 Fe2+ + 2 L-Methionine + 2 5'-Deoxyadenosine + 2 Oxidized [2Fe-2S] ferredoxin (R12423, EC 2.8.1.8). Catalysed by lipoyl synthase: lipA (Pfl01_4963).
Step 3: From the substrate of step 1: Octanoyl-[acp] => [Glycine cleavage system H]-N6-octanoyl-L-lysine. Octanoyl-[acp] + Glycine cleavage system H <=> [Glycine cleavage system H]-N6-octanoyl-L-lysine + Acyl-carrier protein (R12428, EC 2.3.1.181). Catalysed by lipoyl(octanoyl) transferase: lipB.
Step 4: [Glycine cleavage system H]-N6-octanoyl-L-lysine => Dihydrolipoylprotein. [Glycine cleavage system H]-N6-octanoyl-L-lysine + [Fe-S] cluster scaffold protein carrying a [4Fe-4S]2+ cluster + 2 S-Adenosyl-L-methionine + 2 Reduced [2Fe-2S] ferredoxin + 8 H+ <=> Dihydrolipoylprotein + [Fe-S] cluster scaffold protein + 2 Hydrogen sulfide + 4 Fe2+ + 2 L-Methionine + 2 5'-Deoxyadenosine + 2 Oxidized [2Fe-2S] ferredoxin (R12424, EC 2.8.1.8). Catalysed by lipoyl synthase: lipA.

Glutathione biosynthesis, glutamate => glutathione (module M00118, complete in this genome)
Step 1: L-Glutamate => gamma-L-Glutamyl-L-cysteine. ATP + L-Glutamate + L-Cysteine <=> ADP + Orthophosphate + gamma-L-Glutamyl-L-cysteine (R00894, EC 6.3.2.2). Catalysed by glutamate---cysteine ligase: Pfl01_0257.
Step 2: gamma-L-Glutamyl-L-cysteine => Glutathione. ATP + gamma-L-Glutamyl-L-cysteine + Glycine <=> ADP + Orthophosphate + Glutathione (R00497, EC 6.3.2.3). Catalysed by glutathione synthase: gshB (Pfl01_5309).

Cobalamin biosynthesis, anaerobic, uroporphyrinogen III => sirohydrochlorin => cobyrinate a,c-diamide (module M00924, partly present)
Step 1: Uroporphyrinogen III => Precorrin 2. Reaction R03194 (cysG, Pfl01_1778, Pfl01_5485), as in step 6 of module M00846.
Step 2: Precorrin 2 => Sirohydrochlorin. Reaction R03947 (cysG), as in step 7 of module M00846.
Step 3: Sirohydrochlorin => Cobalt-sirohydrochlorin. Reaction R05807. No gene is listed for this step.
Step 4: Cobalt-sirohydrochlorin => Cobalt-factor III. Cobalt-sirohydrochlorin + S-Adenosyl-L-methionine <=> Cobalt-factor III + S-Adenosyl-L-homocysteine (R05808, EC 2.1.1.151). Catalysed by precorrin-2/cobalt-factor-2 C20-methyltransferase: Pfl01_0606.
Step 5: Cobalt-factor III => Cobalt-precorrin 4. S-Adenosyl-L-methionine + Cobalt-factor III + Reduced acceptor <=> S-Adenosyl-L-homocysteine + Cobalt-precorrin 4 + Acceptor (R11580, EC 2.1.1.272). Catalysed by cobalt-precorrin 5A hydrolase / cobalt-factor III methyltransferase / precorrin-3B C17-methyltransferase: Pfl01_0607.
Step 6: Cobalt-precorrin 4 => Cobalt-precorrin 5A. Cobalt-precorrin 4 + S-Adenosyl-L-methionine <=> Cobalt-precorrin 5A + S-Adenosyl-L-homocysteine (R05810, EC 2.1.1.271). Catalysed by precorrin-4/cobalt-precorrin-4 C11-methyltransferase: Pfl01_3103.
Step 7: Cobalt-precorrin 5A => Cobalt-precorrin 5B. Cobalt-precorrin 5A + H2O <=> Cobalt-precorrin 5B + Acetaldehyde (R07772, EC 3.7.1.12). Catalysed by cobalt-precorrin 5A hydrolase: Pfl01_3102; cobalt-precorrin 5A hydrolase / cobalt-factor III methyltransferase / precorrin-3B C17-methyltransferase: Pfl01_0607.
Step 8: Cobalt-precorrin 5B => Cobalt-precorrin 6. Cobalt-precorrin 5B + S-Adenosyl-L-methionine <=> Cobalt-precorrin 6 + S-Adenosyl-L-homocysteine (R07773, EC 2.1.1.195). Catalysed by cobalt-precorrin-5B (C1)-methyltransferase: Pfl01_0602.
Step 9: Cobalt-precorrin 6 => Cobalt-dihydro-precorrin 6. Cobalt-precorrin 6 + NADH + H+ <=> Cobalt-dihydro-precorrin 6 + NAD+ (R05812, EC 1.3.1.106). Catalysed by precorrin-6A/cobalt-precorrin-6A reductase: Pfl01_0601.
Step 10: Cobalt-dihydro-precorrin 6 => Cobalt-precorrin 7. Cobalt-dihydro-precorrin 6 + S-Adenosyl-L-methionine <=> Cobalt-precorrin 7 + S-Adenosyl-L-homocysteine + CO2 (R07774, EC 2.1.1.196). Catalysed by precorrin-6B C5,15-methyltransferase / cobalt-precorrin-6B C5,C15-methyltransferase: Pfl01_0603.
Step 11: Cobalt-precorrin 7 => Cobalt-precorrin 8. Cobalt-precorrin 7 + S-Adenosyl-L-methionine <=> Cobalt-precorrin 8 + S-Adenosyl-L-homocysteine (R07775, EC 2.1.1.289). Catalysed by precorrin-6B C5,15-methyltransferase / cobalt-precorrin-6B C5,C15-methyltransferase: Pfl01_0603.
Step 12: Cobalt-precorrin 8 <=> Cobyrinate (R05814, EC 5.4.99.60). Catalysed by precorrin-8X/cobalt-precorrin-8 methylmutase: Pfl01_0605.
Step 13: Cobyrinate => Cob(II)yrinate a,c diamide. Cobyrinate + 2 L-Glutamine + 2 ATP + 2 H2O <=> Cob(II)yrinate a,c diamide + 2 L-Glutamate + 2 ADP + 2 Orthophosphate (R05815, EC 6.3.5.11). Catalysed by cobyrinic acid a,c-diamide synthase: Pfl01_1642.

Cobalamin biosynthesis, aerobic, uroporphyrinogen III => precorrin 2 => cobyrinate a,c-diamide (module M00925, partly present)
Step 1: Uroporphyrinogen III => Precorrin 2. Reaction R03194 (cysG, Pfl01_1778, Pfl01_5485), as in step 6 of module M00846.
Step 2: Precorrin 2 => Precorrin 3A. S-Adenosyl-L-methionine + Precorrin 2 <=> S-Adenosyl-L-homocysteine + Precorrin 3A + H+ (R03948, EC 2.1.1.130). Catalysed by precorrin-2/cobalt-factor-2 C20-methyltransferase: Pfl01_0606.
Step 3: Precorrin 3A => Precorrin 3B. Precorrin 3A + Oxygen + NADH + H+ <=> Precorrin 3B + NAD+ + H2O (R05217, EC 1.14.13.83). Catalysed by precorrin-3B synthase: Pfl01_0604.
Step 4: Precorrin 3B => Precorrin 4. S-Adenosyl-L-methionine + Precorrin 3B <=> S-Adenosyl-L-homocysteine + Precorrin 4 (R05180, EC 2.1.1.131). Catalysed by cobalt-precorrin 5A hydrolase / cobalt-factor III methyltransferase / precorrin-3B C17-methyltransferase: Pfl01_0607.
Step 5: Precorrin 4 => Precorrin 5. S-Adenosyl-L-methionine + Precorrin 4 <=> S-Adenosyl-L-homocysteine + Precorrin 5 (R05181, EC 2.1.1.133). Catalysed by precorrin-4/cobalt-precorrin-4 C11-methyltransferase: Pfl01_3103.
Step 6: Precorrin 5 => Precorrin 6X. Precorrin 6X + Acetate + S-Adenosyl-L-homocysteine <=> Precorrin 5 + S-Adenosyl-L-methionine + H2O (R05219, EC 2.1.1.152). Catalysed by precorrin-6A synthase: Pfl01_2061.
Step 7: Precorrin 6X => Precorrin 6Y. Precorrin 6Y + NADP+ <=> Precorrin 6X + NADPH + H+ (R05150, EC 1.3.1.54). Catalysed by precorrin-6A/cobalt-precorrin-6A reductase: Pfl01_0601.
Step 8: Precorrin 6Y => Precorrin 8X. 2 S-Adenosyl-L-methionine + Precorrin 6Y <=> 2 S-Adenosyl-L-homocysteine + Precorrin 8X + CO2 (R05149, EC 2.1.1.132). Catalysed by precorrin-6B C5,15-methyltransferase / cobalt-precorrin-6B C5,C15-methyltransferase: Pfl01_0603.
Step 9: Precorrin 8X <=> Hydrogenobyrinate (R05177, EC 5.4.99.61). Catalysed by precorrin-8X/cobalt-precorrin-8 methylmutase: Pfl01_0605.
Step 10: Hydrogenobyrinate => Hydrogenobyrinate a,c diamide. Hydrogenobyrinate + 2 L-Glutamine + 2 ATP + 2 H2O <=> Hydrogenobyrinate a,c diamide + 2 Orthophosphate + 2 L-Glutamate + 2 ADP (R05224, EC 6.3.5.9). Catalysed by cobyrinic acid a,c-diamide synthase: Pfl01_1642.
Step 11: Hydrogenobyrinate a,c diamide => Cob(II)yrinate a,c diamide. Hydrogenobyrinate a,c diamide + Cobalt ion + ATP + H2O <=> Cob(II)yrinate a,c diamide + Orthophosphate + ADP + H+ (R05227, EC 6.6.1.2). Catalysed by cobaltochelatase CobN: Pfl01_3098.

Thiamine biosynthesis, prokaryotes, AIR (+ DXP/glycine) => TMP/TPP (module M00895, partly present)
Step 1: Sulfur-carrier protein => Adenylyl-[sulfur-carrier protein]. Reaction R07459. No gene is listed for this step.
Step 2: Adenylyl-[sulfur-carrier protein] => Thiocarboxy-[sulfur-carrier protein]. [Enzyme]-S-sulfanylcysteine + Adenylyl-[sulfur-carrier protein] + Reduced acceptor <=> AMP + Thiocarboxy-[sulfur-carrier protein] + [Enzyme]-cysteine + Acceptor (R07461, EC 2.8.1.4). Catalysed by tRNA uracil 4-sulfurtransferase: Pfl01_0346.
Step 3: New starting compound: Glycine => Iminoglycine. Glycine + Oxygen <=> Iminoglycine + Hydrogen peroxide (R07463, EC 1.4.3.19). Catalysed by glycine oxidase: Pfl01_4841.
Step 4: 1-Deoxy-D-xylulose 5-phosphate + Iminoglycine + Thiocarboxy-[sulfur-carrier protein] => 2-[(2R,5Z)-2-Carboxy-4-methylthiazol-5(2H)-ylidene]ethyl phosphate. 1-Deoxy-D-xylulose 5-phosphate + Iminoglycine + Thiocarboxy-[sulfur-carrier protein] <=> 2-[(2R,5Z)-2-Carboxy-4-methylthiazol-5(2H)-ylidene]ethyl phosphate + Sulfur-carrier protein + 2 H2O (R10247, EC 2.8.1.10). Catalysed by thiazole synthase: thiG (Pfl01_5330).
Step 5: 2-[(2R,5Z)-2-Carboxy-4-methylthiazol-5(2H)-ylidene]ethyl phosphate => 2-(2-Carboxy-4-methylthiazol-5-yl)ethyl phosphate. Reaction R09977. No gene is listed for this step.
Step 6: New starting compound: Aminoimidazole ribotide => 4-Amino-2-methyl-5-(phosphooxymethyl)pyrimidine. Aminoimidazole ribotide + S-Adenosyl-L-methionine <=> 4-Amino-2-methyl-5-(phosphooxymethyl)pyrimidine + 5'-Deoxyadenosine + L-Methionine + Formate + CO (R03472, EC 4.1.99.17). Catalysed by phosphomethylpyrimidine synthase: Pfl01_0492.
Step 7: 4-Amino-2-methyl-5-(phosphooxymethyl)pyrimidine => 4-Amino-5-hydroxymethyl-2-methylpyrimidine diphosphate. ATP + 4-Amino-2-methyl-5-(phosphooxymethyl)pyrimidine <=> ADP + 4-Amino-5-hydroxymethyl-2-methylpyrimidine diphosphate (R04509, EC 2.7.4.7). Catalysed by hydroxymethylpyrimidine/phosphomethylpyrimidine kinase: thiD (Pfl01_4945).
Step 8: 4-Amino-5-hydroxymethyl-2-methylpyrimidine diphosphate + 2-(2-Carboxy-4-methylthiazol-5-yl)ethyl phosphate => Thiamin monophosphate. 4-Amino-5-hydroxymethyl-2-methylpyrimidine diphosphate + 2-(2-Carboxy-4-methylthiazol-5-yl)ethyl phosphate <=> Thiamin monophosphate + Diphosphate + CO2 (R10712, EC 2.5.1.3). Catalysed by thiamine-phosphate pyrophosphorylase: thiE (Pfl01_4946).
Step 9: Thiamin monophosphate => Thiamin diphosphate. ATP + Thiamin monophosphate <=> ADP + Thiamin diphosphate (R00617, EC 2.7.4.16). Catalysed by thiamine-monophosphate kinase: thiL (Pfl01_5014).

De novo pyrimidine biosynthesis, glutamine (+ PRPP) => UMP (module M00051, partly present)
Step 1: L-Glutamine => Carbamoyl phosphate. 2 ATP + L-Glutamine + HCO3- + H2O <=> 2 ADP + Orthophosphate + L-Glutamate + Carbamoyl phosphate (R00575, EC 6.3.5.5). Catalysed by carbamoyl-phosphate synthase large subunit: Pfl01_0767; carbamoyl-phosphate synthase small subunit: Pfl01_0766.
Step 2: Carbamoyl phosphate => N-Carbamoyl-L-aspartate. Carbamoyl phosphate + L-Aspartate <=> Orthophosphate + N-Carbamoyl-L-aspartate (R01397, EC 2.1.3.2). Catalysed by aspartate carbamoyltransferase catalytic subunit: pyrB (Pfl01_5314).
Step 3: N-Carbamoyl-L-aspartate => (S)-Dihydroorotate. (S)-Dihydroorotate + H2O <=> N-Carbamoyl-L-aspartate (R01993, EC 3.5.2.3). Catalysed by dihydroorotase: pyrC (Pfl01_4519), pyrX (Pfl01_5315), Pfl01_5663.
Step 4: (S)-Dihydroorotate => Orotate. (S)-Dihydroorotate + Quinone <=> Orotate + Hydroquinone (R01868, EC 1.3.5.2). Catalysed by dihydroorotate dehydrogenase: Pfl01_1786.
Step 5: Orotate + 5-Phospho-alpha-D-ribose 1-diphosphate => Orotidine 5'-phosphate. Orotidine 5'-phosphate + Diphosphate <=> Orotate + 5-Phospho-alpha-D-ribose 1-diphosphate (R01870, EC 2.4.2.10). Catalysed by orotate phosphoribosyltransferase: pyrE (Pfl01_5544).
Step 6: Orotidine 5'-phosphate => UMP. Orotidine 5'-phosphate <=> UMP + CO2 (R00965, EC 4.1.1.23). Catalysed by orotidine-5'-phosphate decarboxylase: pyrF (Pfl01_4196).

Pantothenate biosynthesis, valine/L-aspartate => pantothenate (module M00119, partly present)
Step 1: L-Valine <=> 3-Methyl-2-oxobutanoic acid. L-Valine + 2-Oxoglutarate <=> 3-Methyl-2-oxobutanoic acid + L-Glutamate (R01214, EC 2.6.1.42). Catalysed by branched-chain amino acid aminotransferase: Pfl01_3467.
Step 2: 3-Methyl-2-oxobutanoic acid => 2-Dehydropantoate. 5,10-Methylenetetrahydrofolate + 3-Methyl-2-oxobutanoic acid + H2O <=> Tetrahydrofolate + 2-Dehydropantoate (R01226, EC 2.1.2.11). Catalysed by 3-methyl-2-oxobutanoate hydroxymethyltransferase: panB (Pfl01_4811).
Step 3: 2-Dehydropantoate => (R)-Pantoate. (R)-Pantoate + NADP+ <=> 2-Dehydropantoate + NADPH + H+ (R02472, EC 1.1.1.169). Catalysed by 2-dehydropantoate 2-reductase: Pfl01_4006, panE (Pfl01_4422).
Step 4: New starting compound: L-Aspartate => beta-Alanine. Reaction R00489. No gene is listed for this step.
Step 5: (R)-Pantoate + beta-Alanine => Pantothenate. ATP + (R)-Pantoate + beta-Alanine <=> AMP + Diphosphate + Pantothenate (R02473, EC 6.3.2.1). Catalysed by pantoate--beta-alanine ligase: panC (Pfl01_4812).

C1-unit interconversion, prokaryotes (module M00140, partly present)
Step 1: Tetrahydrofolate => 5,10-Methylenetetrahydrofolate. 5,10-Methylenetetrahydrofolate + Glycine + H2O <=> Tetrahydrofolate + L-Serine (R00945, EC 2.1.2.1). Catalysed by glycine hydroxymethyltransferase: glyA (Pfl01_2312), glyA (Pfl01_4877), glyA (Pfl01_5208).
Step 2: 5,10-Methylenetetrahydrofolate <=> 5,10-Methenyltetrahydrofolate. 5,10-Methylenetetrahydrofolate + NADP+ <=> 5,10-Methenyltetrahydrofolate + NADPH (R01220, EC 1.5.1.5). Catalysed by methylenetetrahydrofolate dehydrogenase (NADP+) / methenyltetrahydrofolate cyclohydrolase: folD (Pfl01_3699).
Step 3: 5,10-Methenyltetrahydrofolate <=> 10-Formyltetrahydrofolate. 5,10-Methenyltetrahydrofolate + H2O <=> 10-Formyltetrahydrofolate + H+ (R01655, EC 3.5.4.9). Catalysed by methylenetetrahydrofolate dehydrogenase (NADP+) / methenyltetrahydrofolate cyclohydrolase: folD.
Step 4: 10-Formyltetrahydrofolate => Tetrahydrofolate. Reaction R00943. No gene is listed for this step.

Further reactions
- 1,4-Dihydroxy-2-naphthoyl-CoA => 1,4-Dihydroxy-2-naphthoate. 1,4-Dihydroxy-2-naphthoyl-CoA + H2O <=> 1,4-Dihydroxy-2-naphthoate + CoA (R07262, EC 3.1.2.28). Catalysed by 1,4-dihydroxy-2-naphthoyl-CoA hydrolase: ydiI (Pfl01_4204).
- Demethylmenaquinol => Menaquinol. Demethylmenaquinol + S-Adenosyl-L-methionine <=> Menaquinol + S-Adenosyl-L-homocysteine (R09736, EC 2.1.1.163). Catalysed by demethylmenaquinone methyltransferase / 2-methoxy-6-polyprenyl-1,4-benzoquinol methylase: Pfl01_0387.
- Coproporphyrin III => Fe-coproporphyrin III. Fe-coproporphyrin III + 2 H+ <=> Coproporphyrin III + Fe2+ (R11329, EC 4.99.1.9). Catalysed by protoporphyrin/coproporphyrin ferrochelatase: Pfl01_4730.
- D-Glucose 1-phosphate => UDP-glucose. UTP + D-Glucose 1-phosphate <=> Diphosphate + UDP-glucose (R00289, EC 2.7.7.9). Catalysed by UTP--glucose-1-phosphate uridylyltransferase: Pfl01_2929, gtaB (Pfl01_3835).
- UDP-glucose => UDP-glucuronate. UDP-glucose + H2O + 2 NAD+ <=> UDP-glucuronate + 2 NADH + 2 H+ (R00286, EC 1.1.1.22). Catalysed by UDPglucose 6-dehydrogenase: ugd (Pfl01_2024), Pfl01_2817, Pfl01_2848, udg (Pfl01_4070).
- L-Gulonate => L-Gulono-1,4-lactone. L-Gulono-1,4-lactone + H2O <=> L-Gulonate (R02933, EC 3.1.1.17). Catalysed by gluconolactonase: Pfl01_2803.
- 3-Aminopropanal => beta-Alanine. 3-Aminopropanal + NAD+ + H2O <=> beta-Alanine + NADH + H+ (R00904, EC 1.2.1.3). Catalysed by aldehyde dehydrogenase (NAD+): Pfl01_2261.
- 8-Amino-7-(carboxyamino)nonanoate => Dethiobiotin. 8-Amino-7-(carboxyamino)nonanoate + ATP <=> Dethiobiotin + ADP + Orthophosphate (R12934, EC 6.3.3.3). Catalysed by dethiobiotin synthetase: bioD.
- Chorismate => 4-Amino-4-deoxychorismate. Chorismate + L-Glutamine <=> 4-Amino-4-deoxychorismate + L-Glutamate (R01716, EC 2.6.1.85). Catalysed by para-aminobenzoate synthetase component I: pabB (Pfl01_1759).
- 4-Amino-4-deoxychorismate => 4-Aminobenzoate. 4-Amino-4-deoxychorismate <=> 4-Aminobenzoate + Pyruvate (R05553, EC 4.1.3.38). Catalysed by 4-amino-4-deoxychorismate lyase: pabC (Pfl01_4154).
- Phylloquinone => Phylloquinol. Phylloquinone + NADH + H+ <=> Phylloquinol + NAD+ (R03816, EC 1.6.5.2). Catalysed by NAD(P)H dehydrogenase (quinone): Pfl01_3534; NAD(P)H dehydrogenase (quinone): Pfl01_1959, Pfl01_4229.
- Heme => Heme O. Heme + H2O + trans,trans-Farnesyl diphosphate <=> Heme O + Diphosphate (R07411, EC 2.5.1.141). Catalysed by heme o synthase: Pfl01_0071, cyoE (Pfl01_4644).
- Heme O => Heme A. Heme O + H2O + 2 Acceptor <=> Heme A + 2 Reduced acceptor (R07412, EC 1.17.99.9). Catalysed by heme a synthase: Pfl01_0072.
- GTP => 7,8-Dihydroneopterin 3'-triphosphate. GTP + H2O <=> 7,8-Dihydroneopterin 3'-triphosphate + Formate (R00424, EC 3.5.4.16). Catalysed by GTP cyclohydrolase IA: Pfl01_0891, Pfl01_1715; GTP cyclohydrolase IB: Pfl01_5658.
- 7,8-Dihydroneopterin 3'-triphosphate => 6-Pyruvoyltetrahydropterin. 7,8-Dihydroneopterin 3'-triphosphate <=> 6-Pyruvoyltetrahydropterin + Triphosphate (R04286, EC 4.2.3.12). Catalysed by 6-pyruvoyltetrahydropterin/6-carboxytetrahydropterin synthase: Pfl01_3776.
- 4-Methyl-5-(2-phosphooxyethyl)thiazole + 4-Amino-5-hydroxymethyl-2-methylpyrimidine diphosphate => Thiamin monophosphate. 4-Amino-5-hydroxymethyl-2-methylpyrimidine diphosphate + 4-Methyl-5-(2-phosphooxyethyl)thiazole <=> Diphosphate + Thiamin monophosphate (R03223, EC 2.5.1.3). Catalysed by thiamine-phosphate pyrophosphorylase: thiE.
- Menaquinone => Menaquinol. Menaquinone + H+ + NADH <=> Menaquinol + NAD+ (R02964, EC 1.6.5.2). Catalysed by NAD(P)H dehydrogenase (quinone): Pfl01_3534; NAD(P)H dehydrogenase (quinone): Pfl01_1959, Pfl01_4229.
- NAD+ => NADP+. ATP + NAD+ <=> ADP + NADP+ (R00104, EC 2.7.1.23). Catalysed by NAD+ kinase: Pfl01_2195.
- Dihydrofolate <=> Folate. Dihydrofolate + NAD+ <=> Folate + NADH + H+ (R02235, EC 1.5.1.3). Catalysed by dihydrofolate reductase: folA.
- Folate => Tetrahydrofolate. Tetrahydrofolate + 2 NAD+ <=> Folate + 2 NADH + 2 H+ (R00937, EC 1.5.1.3). Catalysed by dihydrofolate reductase: folA.
- Tetrahydrofolate <=> THF-L-glutamate. ATP + Tetrahydrofolate + L-Glutamate <=> ADP + Orthophosphate + THF-L-glutamate (R00942, EC 6.3.2.17). Catalysed by dihydrofolate synthase / folylpolyglutamate synthase: folC.
- Folate => Tetrahydrofolate. Tetrahydrofolate + 2 NADP+ <=> Folate + 2 NADPH + 2 H+ (R00940, EC 1.5.1.3). Catalysed by dihydrofolate reductase: folA.
- Dihydrofolate <=> Folate. Dihydrofolate + NADP+ <=> Folate + NADPH + H+ (R02236, EC 1.5.1.3). Catalysed by dihydrofolate reductase: folA.
- UDP-glucuronate <=> UDP-D-galacturonate (R01385, EC 5.1.3.6). Catalysed by UDP-glucuronate 4-epimerase: wcfX (Pfl01_4071).
- 4-Amino-5-hydroxymethyl-2-methylpyrimidine => 4-Amino-2-methyl-5-(phosphooxymethyl)pyrimidine. ATP + 4-Amino-5-hydroxymethyl-2-methylpyrimidine <=> ADP + 4-Amino-2-methyl-5-(phosphooxymethyl)pyrimidine (R03471, EC 2.7.1.49). Catalysed by hydroxymethylpyrimidine/phosphomethylpyrimidine kinase: thiD.
- Enzyme N6-(dihydrolipoyl)lysine <=> Enzyme N6-(lipoyl)lysine. Enzyme N6-(dihydrolipoyl)lysine + NAD+ <=> Enzyme N6-(lipoyl)lysine + NADH + H+ (R07618, EC 1.8.1.4). Catalysed by dihydrolipoyl dehydrogenase: Pfl01_1616, Pfl01_3466, lpdA (Pfl01_5671).
- Pyridoxal <=> Pyridoxal phosphate. ATP + Pyridoxal <=> ADP + Pyridoxal phosphate (R00174, EC 2.7.1.35). Catalysed by pyridoxine kinase: pdxY (Pfl01_5650).
- L-Methionine => S-Adenosyl-L-methionine. Orthophosphate + Diphosphate + S-Adenosyl-L-methionine <=> ATP + L-Methionine + H2O (R00177, EC 2.5.1.6). Catalysed by S-adenosylmethionine synthetase: metK (Pfl01_5269).
- Nicotinamide => Nicotinate. Nicotinamide + H2O <=> Nicotinate + Ammonia (R01268, EC 3.5.1.19). Catalysed by nicotinamidase/pyrazinamidase: Pfl01_2887.
- Nicotinate => Nicotinate D-ribonucleotide. Nicotinate D-ribonucleotide + Diphosphate + ADP + Orthophosphate <=> Nicotinate + 5-Phospho-alpha-D-ribose 1-diphosphate + ATP + H2O + H+ (R01724, EC 6.3.4.21). Catalysed by nicotinate phosphoribosyltransferase: Pfl01_0548.
- Cob(I)alamin => Cobamide coenzyme. ATP + Cob(I)alamin <=> Triphosphate + Cobamide coenzyme (R01492, EC 2.5.1.17). Catalysed by cob(I)alamin adenosyltransferase: Pfl01_4424; cob(I)alamin adenosyltransferase: Pfl01_1641.
- Pyridoxine <=> Pyridoxine phosphate. ATP + Pyridoxine <=> ADP + Pyridoxine phosphate (R01909, EC 2.7.1.35). Catalysed by pyridoxine kinase: pdxY.
- 3-(4-Hydroxyphenyl)pyruvate => Homogentisate. 3-(4-Hydroxyphenyl)pyruvate + Oxygen <=> Homogentisate + CO2 (R02521, EC 1.13.11.27). Catalysed by 4-hydroxyphenylpyruvate dioxygenase: Pfl01_2917.
- L-Cysteine => [Enzyme]-S-sulfanylcysteine. [Enzyme]-cysteine + L-Cysteine <=> [Enzyme]-S-sulfanylcysteine + L-Alanine (R07460, EC 2.8.1.7). Catalysed by cysteine desulfurase: nifS (Pfl01_3912), iscS (Pfl01_4612).
- Reduced FMN => Dimethylbenzimidazole. Reduced FMN + Oxygen <=> Dimethylbenzimidazole + D-Erythrose 4-phosphate + H2O (R09083, EC 1.13.11.79). Catalysed by 5,6-dimethylbenzimidazole synthase: Pfl01_1643.
- 7,8-Dihydrobiopterin => Tetrahydrobiopterin. Tetrahydrobiopterin + NADP+ <=> 7,8-Dihydrobiopterin + NADPH + H+ (R11765, EC 1.5.1.3). Catalysed by dihydrofolate reductase: folA.
- THF-polyglutamate <=> THF-polyglutamate. ATP + THF-polyglutamate(n) + L-Glutamate <=> ADP + Orthophosphate + THF-polyglutamate(n+1) (R04241, EC 6.3.2.17). Catalysed by dihydrofolate synthase / folylpolyglutamate synthase: folC.

Modules complete in this genome
- Riboflavin biosynthesis, plants and bacteria, GTP => riboflavin/FMN/FAD (M00125)
- Tetrahydrofolate biosynthesis, GTP => THF (M00126)
- Adenine ribonucleotide biosynthesis, IMP => ADP,ATP (M00049)
- Pyrimidine ribonucleotide biosynthesis, UMP => UDP/UTP,CDP/CTP (M00052)
- NAD biosynthesis, aspartate => quinolinate => NAD (M00115)
- Ubiquinone biosynthesis, prokaryotes, chorismate (+ polyprenyl-PP) => ubiquinol (M00117)
- Glutathione biosynthesis, glutamate => glutathione (M00118)
- Coenzyme A biosynthesis, pantothenate => CoA (M00120)
- Heme biosynthesis, plants and bacteria, glutamate => heme (M00121)
- Cobalamin biosynthesis, cobyrinate a,c-diamide => cobalamin (M00122)
- Biotin biosynthesis, pimeloyl-ACP/CoA => biotin (M00123)
- Pyridoxal phosphate biosynthesis, erythrose-4P => pyridoxal-P (M00124)
- Pimeloyl-ACP biosynthesis, BioC-BioH pathway, malonyl-ACP => pimeloyl-ACP (M00572)
- Siroheme biosynthesis, glutamyl-tRNA => siroheme (M00846)
- Lipoic acid biosynthesis, plants and bacteria, octanoyl-ACP => dihydrolipoyl-E2/H (M00881)
- Molybdenum cofactor biosynthesis, GTP => molybdenum cofactor (M00880)
